One subsystem of SRR9220573.asm1 (Gibbons-Lab/2021_microbiome_course_data), a genome-scale metabolic model of an organism or community that the file does not name: 39 reactions and 46 genes.
The model file names no subsystems; reactions are grouped by the subsystem or pathway that their identifiers have in BiGG, VMH, KEGG or MetaCyc, so a group may be only a fragment of its pathway.

- D-Alanyl-D-alanine + H2O -> 2 D-Alanine in the cytosol. D-alanine-D-alanine dipeptidase (EC 3.4.13.22), encoded by k141_13_53 or k141_32_108.
- D-Alanyl-D-alanine + H2O -> 2 D-Alanine in the periplasm. D alanine D alanine dipeptidase (EC 3.4.13.22), encoded by k141_13_53.
- H2O + Two disacharide linked murein units, tripeptide crosslinked tetrapeptide (A2pm->D-ala) (middle of chain) -> Two linked disacharide tetrapeptide and tripeptide murein units (uncrosslinked, middle of chain) in the periplasm. Murein D,D-endopeptidase (murein3px4p) (periplasm), encoded by k141_12_226 or k141_12_393 or k141_12_438 or k141_20_417 or k141_21_299 or k141_32_441 or k141_9_67.
- Two linked disacharide tetrapeptide and tripeptide murein units (uncrosslinked, middle of chain) -> N-Acetyl-D-glucosamine(anhydrous)N-Acetylmuramyl-tripeptide + N-Acetyl-D-glucosamine(anhydrous)N-Acetylmuramyl-tetrapeptide in the periplasm. Murein lytic transglycosylase (murein4p3p) (periplasm), encoded by k141_12_23 or k141_16_298 or k141_16_409 or k141_18_6 or k141_20_260 or k141_32_210 or k141_32_255 or k141_36_202.
- N-Acetyl-D-glucosamine(anhydrous)N-Acetylmuramyl-tripeptide + H2O -> L-alanine-D-glutamate-meso-2,6-diaminoheptanedioate + N-Acetyl-D-glucosamine(anhydrous)N-Acetylmuramic acid in the periplasm. N-Acetyl-D-glucosamine(anhydrous)N-Acetylmuramyl-tripeptide amidase (periplasm), encoded by k141_10_31 or k141_12_139 or k141_16_297 or k141_23_72.
- L-alanine-D-glutamate-meso-2,6-diaminoheptanedioate [periplasm] + ATP [cytosol] + H2O [cytosol] -> L-alanine-D-glutamate-meso-2,6-diaminoheptanedioate [cytosol] + ADP [cytosol] + H+ [cytosol] + Phosphate [cytosol]. Tripeptide (LalaDgluMdap) transport via ABC system (periplasm), encoded by k141_12_388 or k141_12_389 or k141_12_390 or k141_12_391 or (k141_12_388 and k141_12_389 and k141_12_390 and k141_12_391) or (k141_20_115 and k141_20_192 and k141_20_193 and k141_20_194 and k141_20_195) or (k141_20_192 and k141_20_193 and k141_20_194 and k141_20_195 and k141_20_196).
- L-alanine-D-glutamate-meso-2,6-diaminoheptanedioate + H2O -> Meso-2,6-Diaminoheptanedioate + L-alanine-D-glutamate in the cytosol. L-alanyl-gamma-D-glutamyl-meso-diaminopimelate hydrolase, encoded by k141_20_116.
- L-alanine-D-glutamate <-> L-alanine-L-glutamate in the cytosol. L-alanyl-gamma-glutamate epimerase (EC 5.1.1.20), encoded by k141_20_117.
- L-alanine-L-glutamate + H2O -> L-Alanine + L-Glutamate in the cytosol. L-alanyl-gamma-L-glutamate peptidase (EC 3.4.13.18), encoded by k141_16_25 or k141_18_23 or k141_36_35.
- L-alanine-D-glutamate-meso-2,6-diaminoheptanedioate + ATP + UDP-N-acetylmuramate -> ADP + H+ + Phosphate + UDP-N-acetylmuramoyl-L-alanyl-D-gamma-glutamyl-meso-2,6-diaminopimelate in the cytosol. UDP-N-acetylmuramate:L-alanyl-gamma-D-glutamyl-meso-diaminopimelate ligase, encoded by k141_23_21.
- N-Acetyl-D-glucosamine(anhydrous)N-Acetylmuramic acid [periplasm] + H+ [periplasm] -> N-Acetyl-D-glucosamine(anhydrous)N-Acetylmuramic acid [cytosol] + H+ [cytosol]. GlcNAc-anhMurNAc transport in via proton symport (periplasm), encoded by k141_21_225.
- N-Acetyl-D-glucosamine(anhydrous)N-Acetylmuramic acid + H2O -> N-Acetyl-D-glucosamine + 1,6-anhydrous-N-Acetylmuramate in the cytosol. N-Acetyl-D-glucosamine(anhydrous)N-Acetylmuramyl beta -1,4-N-acetylglucosaminidase, encoded by k141_36_212 or k141_39_222.
- N-Acetyl-D-glucosamine + ATP -> N-Acetyl-D-glucosamine 6-phosphate + ADP + H+ in the cytosol. N-acetylglucosamine kinase (EC 2.7.1.59), encoded by k141_36_225.
- 1,6-anhydrous-N-Acetylmuramate + ATP + H2O -> N-acetylmuramate 6-phosphate + ADP + H+ in the cytosol. 1,6-anhydrous-N-Acetylmuramate kinase, encoded by k141_9_53.
- N-Acetyl-D-glucosamine(anhydrous)N-Acetylmuramyl-tripeptide [periplasm] + H+ [periplasm] -> N-Acetyl-D-glucosamine(anhydrous)N-Acetylmuramyl-tripeptide [cytosol] + H+ [cytosol]. GlcNAc-anhMurNAc tripeptide transport in via proton symport (periplasm), encoded by k141_21_225.
- N-Acetyl-D-glucosamine(anhydrous)N-Acetylmuramyl-tripeptide + H2O -> L-alanine-D-glutamate-meso-2,6-diaminoheptanedioate + N-Acetyl-D-glucosamine(anhydrous)N-Acetylmuramic acid in the cytosol. N-Acetyl-D-glucosamine(anhydrous)N-Acetylmuramyl-tripeptide amidase, encoded by k141_16_297 or k141_32_91.
- N-Acetyl-D-glucosamine(anhydrous)N-Acetylmuramyl-tripeptide + H2O -> N-Acetyl-D-glucosamine + 1,6-anhydrous-N-Acetylmuramyl-tripeptide in the cytosol. N-Acetyl-D-glucosamine(anhydrous)N-Acetylmuramyl-tripeptide beta -1,4-N-acetylglucosaminidase, encoded by k141_36_212 or k141_39_222.
- 1,6-anhydrous-N-Acetylmuramyl-tripeptide + H2O -> L-alanine-D-glutamate-meso-2,6-diaminoheptanedioate + 1,6-anhydrous-N-Acetylmuramate in the cytosol. Anhydrous-N-Acetylmuramyl-tripeptide amidase, encoded by k141_16_297 or k141_32_91.
- N-Acetyl-D-glucosamine(anhydrous)N-Acetylmuramyl-tetrapeptide + H2O -> L-alanine-D-glutamate-meso-2,6-diaminoheptanedioate-D-alanine + N-Acetyl-D-glucosamine(anhydrous)N-Acetylmuramic acid in the periplasm. N-Acetyl-D-glucosamine(anhydrous)N-Acetylmuramyl-tetrapeptide amidase (periplasm), encoded by k141_10_31 or k141_12_139 or k141_16_297 or k141_23_72.
- L-alanine-D-glutamate-meso-2,6-diaminoheptanedioate-D-alanine + H2O -> L-alanine-D-glutamate-meso-2,6-diaminoheptanedioate + D-Alanine in the periplasm. Tetrapeptide L,D-carboxypeptidase (periplasm), encoded by k141_12_393.
- L-alanine-D-glutamate-meso-2,6-diaminoheptanedioate-D-alanine [periplasm] + ATP [cytosol] + H2O [cytosol] -> L-alanine-D-glutamate-meso-2,6-diaminoheptanedioate-D-alanine [cytosol] + ADP [cytosol] + H+ [cytosol] + Phosphate [cytosol]. Tetrapeptide (LalaDgluMdapDala) transport via ABC system (periplasm), encoded by k141_12_388 or k141_12_389 or k141_12_390 or k141_12_391 or (k141_12_388 and k141_12_389 and k141_12_390 and k141_12_391) or (k141_20_192 and k141_20_193 and k141_20_194 and k141_20_195) or (k141_20_192 and k141_20_193 and k141_20_194 and k141_20_195 and k141_20_196).
- L-alanine-D-glutamate-meso-2,6-diaminoheptanedioate-D-alanine + H2O -> L-alanine-D-glutamate-meso-2,6-diaminoheptanedioate + D-Alanine in the cytosol. Tetrapeptide L,D-carboxypeptidase, encoded by k141_20_261.
- L-alanine-D-glutamate-meso-2,6-diaminoheptanedioate-D-alanine + ATP + UDP-N-acetylmuramate -> ADP + H+ + Phosphate + UDP-N-acetylmuramoyl-L-alanyl-D-gamma-glutamyl-meso-2,6-diaminopimelate-D-alanine in the cytosol. UDP-N-acetylmuramate:L-alanyl-gamma-D-glutamyl-meso-diaminopimelate-D-alanine ligase, encoded by k141_23_21.
- H2O + UDP-N-acetylmuramoyl-L-alanyl-D-gamma-glutamyl-meso-2,6-diaminopimelate-D-alanine -> D-Alanine + UDP-N-acetylmuramoyl-L-alanyl-D-gamma-glutamyl-meso-2,6-diaminopimelate in the cytosol. UDP-N-acetylmuramoyl-L-alanyl-D-gamma-glutamyl-meso-2,6-diaminopimelate-D-alanine L,D-carboxypeptidase, encoded by k141_20_261.
- N-Acetyl-D-glucosamine(anhydrous)N-Acetylmuramyl-tetrapeptide + H2O -> D-Alanine + N-Acetyl-D-glucosamine(anhydrous)N-Acetylmuramyl-tripeptide in the periplasm. N-Acetyl-D-glucosamine(anhydrous)N-Acetylmuramyl-tetrapeptide L,D-carboxypeptidase (periplasmic), encoded by k141_12_393.
- N-Acetyl-D-glucosamine(anhydrous)N-Acetylmuramyl-tetrapeptide [periplasm] + H+ [periplasm] -> N-Acetyl-D-glucosamine(anhydrous)N-Acetylmuramyl-tetrapeptide [cytosol] + H+ [cytosol]. GlcNAc-anhMurNAc tetrapeptide transport in via proton symport (periplasm), encoded by k141_21_225.
- N-Acetyl-D-glucosamine(anhydrous)N-Acetylmuramyl-tetrapeptide + H2O -> L-alanine-D-glutamate-meso-2,6-diaminoheptanedioate-D-alanine + N-Acetyl-D-glucosamine(anhydrous)N-Acetylmuramic acid in the cytosol. N-Acetyl-D-glucosamine(anhydrous)N-Acetylmuramyl-tetrapeptide amidase, encoded by k141_16_297 or k141_32_91.
- N-Acetyl-D-glucosamine(anhydrous)N-Acetylmuramyl-tetrapeptide + H2O -> D-Alanine + N-Acetyl-D-glucosamine(anhydrous)N-Acetylmuramyl-tripeptide in the cytosol. N-Acetyl-D-glucosamine(anhydrous)N-Acetylmuramyl-tetrapeptide L,D-carboxypeptidase, encoded by k141_20_261.
- N-Acetyl-D-glucosamine(anhydrous)N-Acetylmuramyl-tetrapeptide + H2O -> N-Acetyl-D-glucosamine + 1,6-anhydrous-N-Acetylmuramyl-tetrapeptide in the cytosol. N-Acetyl-D-glucosamine(anhydrous)N-Acetylmuramyl-tetrapeptide beta -1,4-N-acetylglucosaminidase, encoded by k141_36_212 or k141_39_222.
- 1,6-anhydrous-N-Acetylmuramyl-tetrapeptide + H2O -> L-alanine-D-glutamate-meso-2,6-diaminoheptanedioate-D-alanine + 1,6-anhydrous-N-Acetylmuramate in the cytosol. Anhydrous-N-Acetylmuramyl-tetrapeptide amidase, encoded by k141_16_297 or k141_32_91.
- 1,6-anhydrous-N-Acetylmuramyl-tetrapeptide + H2O -> D-Alanine + 1,6-anhydrous-N-Acetylmuramyl-tripeptide in the cytosol. Anhydrous-N-Acetylmuramyl-tetrapeptide L,D-carboxypeptidase, encoded by k141_20_261.
- H2O + Two disacharide linked murein units, pentapeptide crosslinked tetrapeptide (A2pm->D-ala) (middle of chain) -> Two linked disacharide pentapeptide and tetrapeptide murein units (uncrosslinked, middle of chain) in the periplasm. Murein D,D-endopeptidase (murein5px4p) (periplasm), encoded by k141_12_226 or k141_12_393 or k141_12_438 or k141_20_417 or k141_21_299 or k141_32_441 or k141_9_67.
- H2O + Three disacharide linked murein units (tetrapeptide crosslinked tetrapeptide (A2pm->D-ala) & tetrapeptide corsslinked tetrapeptide (A2pm->D-ala)) (middle of chain) -> Three disacharide linked murein units (tetrapeptide crosslinked tetrapeptide (A2pm->D-ala), one uncrosslinked tetrapaptide) (middle of chain) in the periplasm. Murein D,D-endopeptidase (murein4px4px4p) (periplasm), encoded by k141_12_226 or k141_12_393 or k141_12_438 or k141_20_417 or k141_21_299 or k141_32_441 or k141_9_67.
- Three disacharide linked murein units (tetrapeptide crosslinked tetrapeptide (A2pm->D-ala), one uncrosslinked tetrapaptide) (middle of chain) -> N-Acetyl-D-glucosamine(anhydrous)N-Acetylmuramyl-tetrapeptide + Two disacharide linked murein units, tetrapeptide corsslinked tetrapeptide (A2pm->D-ala) (middle of chain) in the periplasm. Murein lytic transglycosylase (murein4px4p4p) (periplasm), encoded by k141_12_23 or k141_16_298 or k141_16_409 or k141_18_6 or k141_20_260 or k141_32_210 or k141_32_255 or k141_36_202.
- H2O + Two disacharide linked murein units, tetrapeptide corsslinked tetrapeptide (A2pm->D-ala) (middle of chain) -> Two linked disacharide tetrapeptide murein units (uncrosslinked, middle of chain) in the periplasm. Murein D,D-endopeptidase (murein4px4p) (periplasm), encoded by k141_12_226 or k141_12_393 or k141_12_438 or k141_20_417 or k141_21_299 or k141_32_441 or k141_9_67.
- Two linked disacharide tetrapeptide murein units (uncrosslinked, middle of chain) -> 2 N-Acetyl-D-glucosamine(anhydrous)N-Acetylmuramyl-tetrapeptide in the periplasm. Murein lytic transglycosylase (murein4p4p) (periplasm), encoded by k141_12_23 or k141_16_298 or k141_16_409 or k141_18_6 or k141_20_260 or k141_32_210 or k141_32_255 or k141_36_202.
- H2O + Two disacharide linked murein units, tripeptide crosslinked tripeptide (A2pm->A2pm) (middle of chain) -> Two linked disacharide tripeptide murein units (uncrosslinked, middle of chain) in the periplasm. Murein L,D-endopeptidase (murein3px3p) (periplasm), encoded by k141_12_226 or k141_12_95 or k141_20_417 or k141_9_190.
- Two linked disacharide tripeptide murein units (uncrosslinked, middle of chain) -> 2 N-Acetyl-D-glucosamine(anhydrous)N-Acetylmuramyl-tripeptide in the periplasm. Murein lytic transglycosylase (murein3p3p) (periplasm), encoded by k141_12_23 or k141_16_298 or k141_16_409 or k141_18_6 or k141_20_260 or k141_32_210 or k141_32_255 or k141_36_202.
- H2O + Two disacharide linked murein units, pentapeptide corsslinked tripeptide (A2pm->A2pm) (middle of chain) -> Two linked disacharide pentapeptide and tripeptide murein units (uncrosslinked, middle of chain) in the periplasm. Murein L,D-endopeptidase (murein5px3p) (periplasm), encoded by k141_12_226 or k141_12_95 or k141_20_417 or k141_9_190.

Genes: k141_12_388, k141_12_389, k141_12_390, k141_12_391, k141_20_115, k141_20_192, k141_20_193, k141_20_194, k141_20_195, k141_20_196, k141_20_261, k141_12_393, k141_36_225, k141_16_297, k141_32_91, k141_10_31, k141_12_139, k141_23_72, k141_36_212, k141_39_222, k141_21_225, k141_13_53, k141_32_108, k141_20_117, k141_9_53, k141_20_116, k141_16_25, k141_18_23, k141_36_35, k141_12_226, k141_12_438, k141_20_417, k141_21_299, k141_32_441, k141_9_67, k141_12_95, k141_9_190, k141_12_23, k141_16_298, k141_16_409, k141_18_6, k141_20_260, k141_32_210, k141_32_255, k141_36_202, k141_23_21

Subsystem: Murein Recycling